Pathway: Cationic antimicrobial peptide (CAMP) resistance - Rhizobium sp. K102
KEGG pathway rhik01503
Organism: Rhizobium sp. K102 (Prokaryotes > Bacteria > Alphaproteobacteria > Rhizobium)
Projected from a reference pathway through KEGG orthologs, so not all of it need apply to this organism.
Only part of this genome's gene assignments is listed here.
Class: Human Diseases > Drug resistance: antimicrobial

Cationic antimicrobial peptides (CAMPs) play an important role in host defense against microbial infection and are key components of the innate immune response. These are found among all classes of life ranging from prokaryotes to humans. In addition to the natural peptides, thousands of synthetic variants have been produced. CAMPs weaken the integrity of the bacterial inner and outer membranes and subsequently kill bacterial cells. On the other hand, bacteria have developed a number of mechanisms against CAMPs. These resistance mechanisms include decreased affinity to CAMPs by substitution of anionic cell surface constituents with cationic molecules; biosynthesis and crosslinking of cell envelope components; external trapping mechanisms that bind or neutralize the CAMPs by direct secretion of proteins, or the release of CAMPs binding molecules from the host cell surface; membrane efflux pumps; and production of peptidases.

## Interactions and regulation (reference wiring, genes placed by orthology)
  lpxA activates KDO2-lipid A.

## Genes
  lpxA (MHI61_13695): UDP-N-acetylglucosamine acyltransferase [K00677; EC 2.3.1.129]
